One subsystem of Lactobacillus_jensenii_269-3_RAST_fbamodel_SEED_model (opencobra/COBRA.papers), a genome-scale metabolic model of Lactobacillus jensenii: 5 reactions and 4 genes.
The model file names no subsystems; reactions are grouped by the subsystem or pathway that their identifiers have in BiGG, VMH, KEGG or MetaCyc, so a group may be only a fragment of its pathway.

reaction | equation | compartment | EC | gene rule | PMID
Methylthioadenosine methylthioribohydrolase | H2O + 5-Methylthioadenosine ⇌ Adenine + 5-Methylthio-D-ribose | cytosol_0 | 3.2.2.16, 3.2.2.9 | Lactobacillus_jensenii_269-3.RAST.CDS.713 and Lactobacillus_jensenii_269-3.RAST.CDS.713 | -
S-Adenosyl-L-homocysteine homocysteinylribohydrolase | H2O + S-Adenosyl-homocysteine ⇌ Adenine + S-Ribosylhomocysteine | cytosol_0 | 3.2.2.9 | (Lactobacillus_jensenii_269-3.RAST.CDS.713 and Lactobacillus_jensenii_269-3.RAST.CDS.713) or Lactobacillus_jensenii_269-3.RAST.CDS.713 or Lactobacillus_jensenii_269-3.RAST.CDS.713 | -
L Cysteine hydrogen sulfide lyase deaminating pyruvate forming | H2O + L-Cysteine → NH3 + Pyruvate + H+ + H2S | cytosol_0 | 4.1.99.1, 4.4.1.1, 4.4.1.28 | Lactobacillus_jensenii_269-3.RAST.CDS.159 | -
ATP L methionine S adenosyltransferase | H2O + ATP + L-Methionine → Phosphate + PPi + S-Adenosyl-L-methionine + H+ | cytosol_0 | 2.5.1.6 | Lactobacillus_jensenii_269-3.RAST.CDS.630 | -
L-methionine:oxidized-thioredoxin S-oxidoreductase | H2O + L-Methionine + trdox ⇌ L-Methionine S-oxide + trdrd | cytosol_0 | 1.8.4.13, 1.8.4.14 | Lactobacillus_jensenii_269-3.RAST.CDS.1007 | -

Genes: Lactobacillus_jensenii_269-3.RAST.CDS.713, Lactobacillus_jensenii_269-3.RAST.CDS.159, Lactobacillus_jensenii_269-3.RAST.CDS.630, Lactobacillus_jensenii_269-3.RAST.CDS.1007

Subsystem: Cysteine and methionine metabolism